Thiamine metabolism in Homo sapiens
Subsystem of blankName (saracardoso/Metabolic_Models), a genome-scale metabolic model of Homo sapiens. It holds 6 reactions and 3 genes.

1. MAR08744
   H2O + thiamin-PP => H+ + Pi + thiamin-P  (mitochondria)
   Genes: NTPCR

2. MAR04204, EC 2.7.6.2
   ATP + thiamin => AMP + H+ + thiamin-PP  (cytosol)
   Genes: TPK1

3. MAR04206, EC 2.7.6.2
   ATP + thiamin-PP => ADP + thiamin-PPP  (cytosol)
   Genes: TPK1

4. MAR04207, EC 3.6.1.28
   H2O + thiamin-PPP => H+ + Pi + thiamin-PP  (cytosol)
   Genes: THTPA Closed in the default model.

5. MAR04208, EC 3.6.1.15
   H2O + thiamin-PP => H+ + Pi + thiamin-P  (cytosol)
   Genes: NTPCR

6. MAR08748
   H2O + thiamin-P => Pi + thiamin  (cytosol)